Arnold2014_WT_cold_Loopless_tpt1 (HAHerrmann/FluxSamplingCol0Fum2): genome-scale metabolic model of Arabidopsis thaliana
File Arnold2014_WT_cold_Loopless_tpt1.xml in the GitHub repository HAHerrmann/FluxSamplingCol0Fum2.

The model has 551 reactions, 504 metabolites and 633 genes. Metabolites by compartment: chloroplast 201, cytosol 156, mitochondrion 91, peroxisome 54, lumen 1, intermembraneSpace 1.

Subsystems (reactions, genes):
- transport: 123, 0
- export: 89, 0
- nucleotide metabolism: 20, 21
- pyruvate metabolism: 19, 24
- proline synthesis: 13, 7
- photorespiration: 11, 29
- histidine synthesis: 10, 11
- IMP synthesis: 10, 12
- starch degradation: 8, 10
- glycolysis: 8, 28
- import: 8, 0
- Shikimate pathway: 7, 10
- arginine synthesis: 7, 8
- glutamate synthesis: 7, 9
- glycine synthesis: 7, 17
- lysine synthesis: 7, 11
- starch synthesis: 6, 15
- cysteine synthesis: 6, 13
- isoleucine synthesis: 6, 9
- leucine synthesis: 6, 14
- methionine synthesis: 6, 13
- tryptophan synthesis: 6, 15
- light reactions: 5, 55
- Calvin-Benson cycle: 5, 19
- tricarboxylic acid cycle: 5, 16
- pentose phosphate pathway: 5, 15
- aspartate synthesis: 5, 11
- glutamate degradation: 5, 12
- proline degradation: 5, 3
- UMP synthesis: 5, 4
- Calvin-Benson cycle, glycolysis: 4, 13
- Calvin-Benson cycle, pentose phosphate pathway: 4, 6
- sucrose synthesis: 4, 6
- gluconeogenesis, glycolysis: 4, 12
- tricarboxylic acid cycle, glyoxylate cycle: 4, 8
- oxidative phosphorylation: 4, 66
- ADN salvage: 4, 10
- sulfur assimilation: 4, 11
- leucine synthesis, valine synthesis: 4, 4
- biomass reaction: 4, 0
- sucrose synthesis, gluconeogenesis, glycolysis: 3, 10
- sucrose degradation: 3, 10
- cellulose synthesis: 3, 10
- gluconeogenesis: 3, 11
- pyruvate decarboxylation: 3, 7
- pyrophosphate recycling: 3, 9
- THF recycling: 3, 4
- nitrate assimilation: 3, 4
- alanine synthesis: 3, 4
- glutamine synthesis: 3, 7
- methionine synthesis, threonine synthesis: 3, 4
- serine synthesis: 3, 6
- GMP synthesis: 3, 5
- maintenance: 3, 0
- Exchange and demand reactions: 3, 0
- trehalose synthesis: 2, 13
- photorespiration, glycine synthesis: 2, 4
- actyl-coenzyme A synthesis: 2, 7
- fatty acid synthesis: 2, 7
- carbon fixation: 2, 14
- methionine synthesis, THF recycling: 2, 10
- phenylalanine synthesis, tyrosine synthesis: 2, 4
- AMP synthesis: 2, 4
- starch degradation, sucrose degradation: 1, 1
- sucrose synthesis, sucrose degradation, gluconeogenesis: 1, 3
- sucrose synthesis, sucrose degradation: 1, 3
- sucrose synthesis, sucrose degradation, pyrophosphate recycling: 1, 2
- pyruvate decarboxylation, tricarboxylic acid cycle: 1, 3
- tricarboxylic acid cycle, oxidative phosphorylation: 1, 12
- PRPP synthesis: 1, 4
- TRX recycling: 1, 4
- arginine synthesis, UMP synthesis: 1, 2
- arginine synthesis, IMP synthesis, AMP synthesis: 1, 1
- asparagine synthesis, lysine synthesis, methionine synthesis: 1, 3
- isoleucine synthesis, leucine synthesis, valine synthesis: 1, 2
- lysine synthesis, methionine synthesis, threonine synthesis: 1, 6
- phenylalanine synthesis: 1, 6
- serine racemization: 1, 1
- threonine synthesis: 1, 3
- tyrosine synthesis: 1, 1
- valine synthesis: 1, 3
- CTP synthesis: 1, 5
- im-/export: 1, 0

Biomass reaction Carbon limiting biomass: 103.376 Glutamate [cytosol] + 0.15305 GABA, 4-Aminobutyrate [cytosol] + 779.97 Malonyl-acyl-carrier-protein [chloroplast] + 245.77 Glycine [cytosol] + 59.6508 Phenylalanine [cytosol] + 14.6073 Ornithine [chloroplast] + 0.40478 Guanosine triphosphate [cytosol] + 64.1977 Arginine [cytosol] + 0.61307 Uridine triphosphate [cytosol] + 1.30199 Succinate [mitochondrion] + 0.69281 2-Deoxythymidine 5-triphosphate [cytosol] + 0.40366 2-Deoxycytidine 5-triphosphate [cytosol] + 0.37141 2-Deoxyguanosine 5-triphosphate [cytosol] + 227.347 Starch, X+2 glucose units [chloroplast] + 96.8832 Proline [cytosol] + 77.5839 Fumarate [mitochondrion] + 45.7267 Glutamine [cytosol] + 90.6841 Aspartate [cytosol] + 207.461 Alanine [cytosol] + 363.883 Cellulose, 2 repeat units [cytosol] + 61.8204 Asparagine [cytosol] + 15.0859 Tryptophan [cytosol] + 92.8976 Lysine [cytosol] + 1.15818 Trehalose [cytosol] + 33.8494 Glucose [cytosol] + 132.782 Serine [cytosol] + 30.3798 Methionine [cytosol] + 0.58559 Adenosine triphosphate [cytosol] + 125.429 Threonine [cytosol] + 0.31189 Shikimate [chloroplast] + 2.27742 Maltose [cytosol] + 0.49638 Cytidine triphosphate [cytosol] + 5.53164 Urea [mitochondrion] + 14.7742 Fructose [cytosol] + 27.9121 Cysteine [cytosol] + 38.112 Malate [mitochondrion] + 131.213 Valine [cytosol] + 0.68091 2-Deoxyadenosine 5-triphosphate [cytosol] + 45.3982 Sucrose [cytosol] + 80.5717 Isoleucine [cytosol] + 42.3346 Tyrosine [cytosol] + 142.422 Leucine [cytosol] + 29.8197 Histidine [cytosol] => 779.97 Acyl-carrier protein [chloroplast] + 2673.89 H+, proton [chloroplast]

Biomass reaction Nitrogen limiting biomass: 176.895 Glutamate [cytosol] + 0.58323 GABA, 4-Aminobutyrate [cytosol] + 826.957 Malonyl-acyl-carrier-protein [chloroplast] + 415.158 Glycine [cytosol] + 101.656 Phenylalanine [cytosol] + 9.64682 Ornithine [chloroplast] + 0.42916 Guanosine triphosphate [cytosol] + 142.535 Arginine [cytosol] + 0.65 Uridine triphosphate [cytosol] + 1.62992 Succinate [mitochondrion] + 0.73455 2-Deoxythymidine 5-triphosphate [cytosol] + 0.42798 2-Deoxycytidine 5-triphosphate [cytosol] + 0.39378 2-Deoxyguanosine 5-triphosphate [cytosol] + 335.543 Starch, X+2 glucose units [chloroplast] + 164.003 Proline [cytosol] + 11.5874 Fumarate [mitochondrion] + 84.1204 Glutamine [cytosol] + 154.489 Aspartate [cytosol] + 351.016 Alanine [cytosol] + 363.883 Cellulose, 2 repeat units [cytosol] + 110.85 Asparagine [cytosol] + 26.6481 Tryptophan [cytosol] + 159.107 Lysine [cytosol] + 2.82436 Trehalose [cytosol] + 23.5392 Glucose [cytosol] + 224.023 Serine [cytosol] + 51.8182 Methionine [cytosol] + 0.62086 Adenosine triphosphate [cytosol] + 204.616 Threonine [cytosol] + 0.19059 Shikimate [chloroplast] + 5.37965 Maltose [cytosol] + 0.52628 Cytidine triphosphate [cytosol] + 10.3653 Urea [mitochondrion] + 10.6691 Fructose [cytosol] + 47.3624 Cysteine [cytosol] + 10.8986 Malate [mitochondrion] + 222.618 Valine [cytosol] + 0.72193 2-Deoxyadenosine 5-triphosphate [cytosol] + 87.0151 Sucrose [cytosol] + 136.842 Isoleucine [cytosol] + 71.7365 Tyrosine [cytosol] + 241.743 Leucine [cytosol] + 50.5994 Histidine [cytosol] => 826.957 Acyl-carrier protein [chloroplast] + 5581.92 H+, proton [chloroplast]